AGORA2 Cutibacterium granulosum TM11: Tryptophan metabolism
Organism: Cutibacterium granulosum TM11
3 reactions and 1 gene.

1. tryptophan synthase (indoleglycerol phosphate), EC 4.2.1.20
   C-(3-Indolyl)-glycerol 3-phosphate + L-serine -> Glyceraldehyde 3-phosphate + H2O + L-tryptophan  (cytosol)
   Genes: H640_RS01560 and unknown gene

2. (1S,2R)-1-C-(indol-3-yl)glycerol 3-phosphate, EC 4.2.1.20
   C-(3-Indolyl)-glycerol 3-phosphate <-> Glyceraldehyde 3-phosphate + Indole  (cytosol)
   Genes: H640_RS01560 and unknown gene

3. tryptophan synthase (indole), EC 4.2.1.122, 4.2.1.20
   Indole + L-serine -> H2O + L-tryptophan  (cytosol)
   Genes: H640_RS01560 and unknown gene